NL_bin_36_pep (JianfengLiu1/Biohydrogen_GEMs_iMeta): Glycine, serine and threonine metabolism
Organism: an organism or community that the file does not name
3 reactions and 3 genes.
The model file names no subsystems; reactions are grouped by the subsystem or pathway that their identifiers have in BiGG, VMH, KEGG or MetaCyc, so a group may be only a fragment of its pathway.

1. CHOLD3
   Choline + Nicotinamide adenine dinucleotide phosphate -> Betaine aldehyde + H+ + Nicotinamide adenine dinucleotide phosphate - reduced  (cytosol)
   Genes: NL_bin_36_GM000677

2. Betaine-aldehyde dehydrogenase, EC 1.2.1.8
   Betaine aldehyde + H2O + Nicotinamide adenine dinucleotide -> Glycine betaine + 2 H+ + Nicotinamide adenine dinucleotide - reduced  (cytosol)
   Genes: NL_bin_36_GM000423

3. Serine racemase, EC 5.1.1.10, 5.1.1.18
   L-Serine <-> D-Serine  (cytosol)
   Genes: NL_bin_36_GM000479

Genes: NL_bin_36_GM000423, NL_bin_36_GM000677, NL_bin_36_GM000479